One subsystem of Lactobacillus taiwanensis strain 114e (Tjmoutinho/Lactobacillus), a genome-scale metabolic model of Lactobacillus taiwanensis: 37 reactions and 33 genes.
The model file names no subsystems; reactions are grouped by the subsystem or pathway that their identifiers have in BiGG, VMH, KEGG or MetaCyc, so a group may be only a fragment of its pathway.

- ATP + CMP + H+ ⇌ ADP + CDP in the cytosol. ATP:CMP phosphotransferase (EC 2.7.4.14, 2.7.4.25), encoded by 508451_._14_._peg_._1456.
- CDP + trdrd → H2O + dCDP + trdox in the cytosol. 2'-Deoxycytidine diphosphate:oxidized-thioredoxin 2'-oxidoreductase (EC 1.17.4.1), encoded by 508451_._14_._peg_._1241.
- ATP + H+ + dCMP ⇌ ADP + dCDP in the cytosol. ATP:dCMP phosphotransferase (EC 2.7.4.14, 2.7.4.25), encoded by 508451_._14_._peg_._1456.
- NADPH + H+ + trdox ⇌ NADP + trdrd in the cytosol. NADPH:oxidized-thioredoxin oxidoreductase (EC 1.6.4.5, 1.8.1.9), encoded by 508451_._14_._peg_._1681 or 508451_._14_._peg_._659.
- CTP + trdrd → H2O + dCTP + trdox in the cytosol. 2'-Deoxyuridine 5'-triphosphate:oxydized-thioredoxin 2'-oxidoreductase (EC 1.17.4.2), encoded by 508451_._14_._peg_._290.
- 2 H2O + dCTP ⇌ PPi + NH3 + H+ + dUMP in the cytosol. dCTP aminohydrolase (dUMP-forming) (EC 3.5.4.30), encoded by 508451_._14_._peg_._1092.
- ATP + Deoxyuridine ⇌ ADP + H+ + dUMP in the cytosol. ATP:deoxyuridine 5'-phosphotransferase (EC 2.7.1.21), encoded by 508451_._14_._peg_._739.
- ATP + H+ + dUMP ⇌ ADP + dUDP in the cytosol. ATP:dUMP phosphotransferase (EC 2.7.4.4, 2.7.4.9), encoded by 508451_._14_._peg_._889.
- 5-10-Methylenetetrahydrofolate + dUMP → dTMP + Dihydrofolate in the cytosol. 5,10-Methylenetetrahydrofolate:dUMP C-methyltransferase (EC 2.1.1.45), encoded by 508451_._14_._peg_._961.
- ATP + Thymidine ⇌ ADP + H+ + dTMP in the cytosol. ATP:thymidine 5'-phosphotransferase (EC 2.7.1.21), encoded by 508451_._14_._peg_._739.
- ATP + H+ + dTMP ⇌ ADP + dTDP in the cytosol. ATP:dTMP phosphotransferase (EC 2.7.4.12, 2.7.4.13, 2.7.4.9), encoded by 508451_._14_._peg_._1752.
- UTP + trdrd → H2O + dUTP + trdox in the cytosol. 2'-Deoxyuridine 5'-triphosphate:oxydized-thioredoxin 2'-oxidoreductase (EC 1.17.4.2), encoded by 508451_._14_._peg_._290.
- H2O + dUTP → PPi + 2 H+ + dUMP in the cytosol. dUTP nucleotidohydrolase (EC 3.6.1.19, 3.6.1.23), encoded by 508451_._14_._peg_._1791.
- UDP + trdrd → H2O + dUDP + trdox in the cytosol. 2'-Deoxyuridine 5'-diphosphate:oxidized-thioredoxin 2'-oxidoreductase (EC 1.17.4.1), encoded by 508451_._14_._peg_._1241.
- H2O + H+ + dCMP → NH3 + dUMP in the cytosol. dCMP aminohydrolase (EC 3.5.4.12), encoded by 508451_._14_._peg_._217.
- PRPP + Orotate → PPi + H+ + Orotidylic acid in the cytosol. Orotidine-5'-phosphate:diphosphate phospho-alpha-D-ribosyl-transferase (EC 2.4.2.10), encoded by 508451_._14_._peg_._1036.
- H+ + Orotidylic acid → CO2 + UMP in the cytosol. orotidine-5'-phosphate carboxy-lyase (UMP-forming) (EC 4.1.1.23), encoded by 508451_._14_._peg_._1037.
- GTP + Uridine ⇌ GDP + H+ + UMP in the cytosol. GTP:uridine 5'-phosphotransferase (EC 2.7.1.48), encoded by 508451_._14_._peg_._1609.
- ATP + H+ + UMP ⇌ ADP + UDP in the cytosol. ATP:UMP phosphotransferase (EC 2.7.4.14, 2.7.4.22, 2.7.4.4), encoded by 508451_._14_._peg_._98 or 508451_._14_._peg_._889.
- ATP + Uridine ⇌ ADP + H+ + UMP in the cytosol. ATP:uridine 5'-phosphotransferase (EC 2.7.1.48), encoded by 508451_._14_._peg_._1609.
- ITP + Uridine ⇌ H+ + IDP + UMP in the cytosol. ITP:uridine 5'-phosphotransferase (EC 2.7.1.48), encoded by 508451_._14_._peg_._1609.
- ITP + Cytidine ⇌ CMP + H+ + IDP in the cytosol. ITP:cytidine 5'-phosphotransferase (EC 2.7.1.48), encoded by 508451_._14_._peg_._1456.
- H2O + S-Dihydroorotate ⇌ H+ + N-Carbamoyl-L-aspartate in the cytosol. (S)-Dihydroorotate amidohydrolase (EC 3.5.2.3), encoded by 508451_._14_._peg_._1041.
- GTP + Cytidine ⇌ GDP + CMP + H+ in the cytosol. GTP:cytidine 5'-phosphotransferase (EC 2.7.1.-, 2.7.1.48), encoded by 508451_._14_._peg_._1609.
- H2O + 2',3'-Cyclic CMP → H+ + 3'-CMP in the cytosol. 2',3'-Cyclic CMP 3'-nucleotidohydrolase (EC 3.1.4.16), encoded by 508451_._14_._peg_._1469.
- H2O + 2',3'-Cyclic UMP → H+ + 3'-UMP in the cytosol. 2',3'-Cyclic UMP 3'-nucleotidohydrolase (EC 3.1.4.16), encoded by 508451_._14_._peg_._1469.
- H2O + ATP + L-Glutamine + UTP → ADP + Phosphate + L-Glutamate + CTP + 2 H+ in the cytosol. UTP:L-glutamine amido-ligase (ADP-forming) (EC 6.3.4.2), encoded by 508451_._14_._peg_._193.
- ATP + NH3 + UTP ⇌ ADP + Phosphate + CTP + 2 H+ in the cytosol. UTP:ammonia ligase(ADP-forming) (EC 6.3.4.2), encoded by 508451_._14_._peg_._193.
- H2O + 2 ATP + L-Glutamine + H2CO3 → 2 ADP + Phosphate + L-Glutamate + 2 H+ + Carbamoylphosphate in the cytosol. hydrogen-carbonate:L-glutamine amido-ligase (ADP-forming, carbamate-phosphorylating) (EC 6.3.5.5), encoded by (508451_._14_._peg_._1042 or 508451_._14_._peg_._1130) and (508451_._14_._peg_._1043 or 508451_._14_._peg_._1131).
- L-Aspartate + Carbamoylphosphate → Phosphate + H+ + N-Carbamoyl-L-aspartate in the cytosol. Carbamoyl-phosphate:L-aspartate carbamoyltransferase (EC 2.1.3.2), encoded by 508451_._14_._peg_._1040.
- ATP + Cytidine ⇌ ADP + CMP + H+ in the cytosol. ATP:cytidine 5'-phosphotransferase (EC 2.7.1.-, 2.7.1.213, 2.7.1.48), encoded by 508451_._14_._peg_._1609.
- UTP + Cytidine ⇌ UDP + CMP + H+ in the cytosol. UTP:cytidine 5'-phosphotransferase (EC 2.7.1.48), encoded by 508451_._14_._peg_._1609.
- H2O + H+ + Deoxycytidine → NH3 + Deoxyuridine in the cytosol. Deoxycytidine aminohydrolase (EC 3.5.4.14, 3.5.4.5), encoded by 508451_._14_._peg_._1092 or 508451_._14_._peg_._882.
- H2O + H+ + Cytidine → NH3 + Uridine in the cytosol. Cytidine aminohydrolase (EC 3.5.4.5), encoded by 508451_._14_._peg_._1092 or 508451_._14_._peg_._882.
- Phosphate + Uridine ⇌ Uracil + Ribose 1-phosphate in the cytosol. Uridine:phosphate alpha-D-ribosyltransferase (EC 2.4.2.2, 2.4.2.3), encoded by 508451_._14_._peg_._1099 or 508451_._14_._peg_._1100.
- Uracil + ribose-5-phosphate → H2O + Pseudouridine 5'-phosphate in the cytosol. uracil hydro-lyase (adding D-ribose 5-phosphate;pseudouridine-5'-phosphate-forming) (EC 3.2.-.-, 4.2.1.70), encoded by 508451_._14_._peg_._1129 and 508451_._14_._peg_._1459 and 508451_._14_._peg_._766.
- Uracil + PRPP → PPi + H+ + UMP in the cytosol. UMP:diphosphate phospho-alpha-D-ribosyltransferase (EC 2.4.2.9), encoded by (508451_._14_._peg_._1039 or 508451_._14_._peg_._1044) and 508451_._14_._peg_._743.

Genes: 508451_._14_._peg_._1456, 508451_._14_._peg_._290, 508451_._14_._peg_._1037, 508451_._14_._peg_._217, 508451_._14_._peg_._1036, 508451_._14_._peg_._1041, 508451_._14_._peg_._1609, 508451_._14_._peg_._1469, 508451_._14_._peg_._739, 508451_._14_._peg_._1129, 508451_._14_._peg_._1459, 508451_._14_._peg_._766, 508451_._14_._peg_._1039, 508451_._14_._peg_._1044, 508451_._14_._peg_._743, 508451_._14_._peg_._193, 508451_._14_._peg_._1040, 508451_._14_._peg_._1042, 508451_._14_._peg_._1130, 508451_._14_._peg_._1043, 508451_._14_._peg_._1131, 508451_._14_._peg_._1092, 508451_._14_._peg_._1099, 508451_._14_._peg_._1100, 508451_._14_._peg_._889, 508451_._14_._peg_._882, 508451_._14_._peg_._1241, 508451_._14_._peg_._98, 508451_._14_._peg_._1791, 508451_._14_._peg_._1752, 508451_._14_._peg_._1681, 508451_._14_._peg_._659, 508451_._14_._peg_._961

Subsystem: Pyrimidine metabolism